One subsystem of AGORA 1.03 Prevotella albensis DSM 11370, a genome-scale metabolic model of Prevotella albensis DSM 11370: 4 reactions and 3 genes.

reaction | equation | compartment | EC | gene rule | PMID
8-amino-7-oxononanoate synthase | L-alanine + H+ + Pimeloyl-CoA <=> 8-Amino-7-oxononanoate + CO2 + CoA | cytosol | 2.3.1.47 | g.207235.CDS.152 | -
biotin-[acetyl-CoA-carboxylase] ligase, irreversible | Biotinyl-5-AMP + Diphosphate => ATP + Biotin + H+ | cytosol | - | g.207235.CDS.1686 | -
biotin-carboxyl-carrier-protein:carbon-dioxide ligase (ADP-forming) | Holocarboxylase (biotin covalent bound to Lys residue of apoC) + ATP + Bicarbonate <=> ADP + Carboxybiotin-carboxyl-carrier protein + H+ + phosphate | cytosol | - | unknown genes and g.207235.CDS.1686 and unknown gene | -
Biotinidase (Biotin) | Biocytin + H2O => Biotin + L-lysinium(1+) | cytosol | 3.5.1.12 | g.207235.CDS.999 | -

Genes: g.207235.CDS.152, g.207235.CDS.1686, g.207235.CDS.999

Subsystem: Biotin metabolism